Gut microbiome atlas model msp_0467: Lysine biosynthesis
Organism: Firmicutes bacterium CAG:94 (metagenomic species pangenome msp_0467)
14 reactions.
The model file names no subsystems; reactions are grouped by the subsystem or pathway that their identifiers have in BiGG, VMH, KEGG or MetaCyc, so a group may be only a fragment of its pathway.

1. L-2-Aminoadipate:2-oxoglutarate aminotransferase, EC 2.6.1.39
   2-Oxoglutarate + L-2-Aminoadipate ⇌ L-Glutamate + 2-Oxoadipate  (cytosol)

2. Acetyl-L,L-diaminopimelate aminotransferase, EC 2.6.1.-
   2-Oxoglutarate + N-acetyl-LL-2,6-diaminopimelate ⇌ L-Glutamate + L-2-Acetamido-6-oxopimelate  (cytosol)

3. N-Succinyl-L-2,6-diaminoheptanedioate:2-ocoglytarate, EC 2.6.1.17
   2-Oxoglutarate + N-Succinyl-L-2,6-diaminopimelate ⇌ L-Glutamate + N-Succinyl-L-2-amino-6-oxopimelate  (cytosol)

4. Acetyl-CoA:L-2,3,4,5-tetrahydrodipicolinate N2-acetyltransferase, EC 2.3.1.89
   H2O + Acetyl-CoA + tetrahydrodipicolinate ⇌ CoA + L-2-Acetamido-6-oxopimelate  (cytosol)

5. N6-Acetyl-LL-2,6-diaminoheptanedioate amidohydrolase, EC 3.5.1.47
   H2O + N-acetyl-LL-2,6-diaminopimelate → Acetate + LL-2,6-Diaminopimelate  (cytosol)

6. N-Succinyl-LL-2,6-diaminoheptanedioate amidohydrolase, EC 3.5.1.18
   H2O + N-Succinyl-L-2,6-diaminopimelate ⇌ Succinate + LL-2,6-Diaminopimelate  (cytosol)

7. LL-2,6-Diaminoheptanedioate 2-epimerase, EC 5.1.1.7
   LL-2,6-Diaminopimelate ⇌ meso-2,6-Diaminopimelate  (cytosol)

8. meso-2,6-Diaminoheptanedioate carboxy-lyase, EC 4.1.1.20
   H+ + meso-2,6-Diaminopimelate → CO2 + L-Lysine  (cytosol)

9. N6-(L-1,3-Dicarboxypropyl)-L-lysine:NAD+ oxidoreductase, EC 1.5.1.7
   NADH + 2-Oxoglutarate + L-Lysine + H+ → H2O + NAD + Saccharopine  (cytosol)

10. UDP-N-acetylmuramoyl-L-alanyl-D-glutamate:meso-2,6-, EC 6.3.2.13
   ATP + meso-2,6-Diaminopimelate + UDP-N-acetylmuramoyl-L-alanyl-D-glutamate → ADP + Phosphate + H+ + UDP-N-acetylmuramoyl-L-alanyl-D-gamma-glutamyl-meso-2-6-diaminopimelate  (cytosol)

11. UDP-N-acetylmuramoyl-L-alanyl-D-glutamyl-meso-2,6-, EC 6.3.2.10, 6.3.2.15
   ATP + Ala-Ala + UDP-N-acetylmuramoyl-L-alanyl-D-gamma-glutamyl-meso-2-6-diaminopimelate → ADP + Phosphate + H+ + UDP-N-acetylmuramoyl-L-alanyl-D-glutamyl-6-carboxy-L-lysyl-D-alanyl- D-alanine  (cytosol)

12. LL-2,6-diaminoheptanedioate:2-oxoglutarate aminotransferase, EC 2.6.1.83
   2-Oxoglutarate + LL-2,6-Diaminopimelate → H2O + L-Glutamate + H+ + tetrahydrodipicolinate  (cytosol)

13. 2,3,4,5-Tetrahydrodipicolinate:NAD+ oxidoreductase, EC 1.3.1.26
   NAD + tetrahydrodipicolinate ⇌ NADH + H+ + Dihydrodipicolinate  (cytosol)

14. 2,3,4,5-Tetrahydrodipicolinate:NADP+ oxidoreductase, EC 1.3.1.26
   NADP + tetrahydrodipicolinate ⇌ NADPH + H+ + Dihydrodipicolinate  (cytosol)